A KEGG organism pathway
Organism: Shigella boydii Sb227 (serotype 4) (Prokaryotes > Bacteria > Enterobacteria > Shigella)
Genes are placed on KEGG's reference pathway by orthology. The organism may not use every step.

Reactions
- L-Arginine <=> D-Arginine (R00567, EC 5.1.1.10). Catalysed by amino-acid racemase: ygeA (SBO_2732).
- L-Alanine <=> D-Alanine (R00401, EC 5.1.1.1). Catalysed by alanine racemase: alr (SBO_4064).
- D-Alanine => D-Alanyl-D-alanine. ATP + 2 D-Alanine <=> ADP + Orthophosphate + D-Alanyl-D-alanine (R01150, EC 6.3.2.4). Catalysed by D-alanine-D-alanine ligase: ddlB (SBO_0080), ddlA (SBO_0276).
- L-Glutamine <=> D-Glutamine (R00579, EC 5.1.1.10). Catalysed by amino-acid racemase: ygeA.
- D-Glutamine => D-Glutamate. D-Glutamine + H2O <=> D-Glutamate + Ammonia (R01579, EC 3.5.1.2). Catalysed by glutaminase: ybaS (SBO_0387).
- D-Glutamate => UDP-N-acetylmuramoyl-L-alanyl-D-glutamate. ATP + UDP-N-acetylmuramoyl-L-alanine + D-Glutamate <=> ADP + Orthophosphate + UDP-N-acetylmuramoyl-L-alanyl-D-glutamate (R02783, EC 6.3.2.9). Catalysed by UDP-N-acetylmuramoylalanine--D-glutamate ligase: murD (SBO_0076).
- N-Acetyl-D-glutamate <=> N-Acetyl-L-glutamate (R13097, EC 5.1.1.25). Catalysed by L-Ala-D/L-Glu epimerase / N-acetyl-D-glutamate racemase: ycjG (SBO_1745).
- L-Glutamate <=> D-Glutamate (R00260, EC 5.1.1.3). Catalysed by glutamate racemase: murI (SBO_3986).
- L-Serine <=> D-Serine (R00589, EC 5.1.1.10). Catalysed by amino-acid racemase: ygeA.
- D-Serine <=> Pyruvate. D-Serine <=> Pyruvate + Ammonia (R00221, EC 4.3.1.18). Catalysed by D-serine dehydratase: dsdA (SBO_2392).
- L-Ornithine <=> D-Ornithine (R00672, EC 5.1.1.10). Catalysed by amino-acid racemase: ygeA.
- D-Phenylalanine => Phenylpyruvate. D-Phenylalanine + H2O + Quinone <=> Phenylpyruvate + Ammonia + Hydroquinone (R01374, EC 1.4.5.1). Catalysed by D-amino-acid dehydrogenase: dadA (SBO_1883).
- L-Cysteine <=> D-Cysteine (R00903, EC 5.1.1.10). Catalysed by amino-acid racemase: ygeA.
- D-Cysteine => Pyruvate. D-Cysteine + H2O <=> Hydrogen sulfide + Ammonia + Pyruvate (R01874, EC 4.4.1.15). Catalysed by D-cysteine desulfhydrase: yedO (SBO_1087).
- LL-2,6-Diaminoheptanedioate <=> meso-2,6-Diaminoheptanedioate (R02735, EC 5.1.1.7). Catalysed by diaminopimelate epimerase: dapF (SBO_3820).
- meso-2,6-Diaminoheptanedioate => L-Lysine. meso-2,6-Diaminoheptanedioate <=> L-Lysine + CO2 (R00451, EC 4.1.1.20). Catalysed by diaminopimelate decarboxylase: lysA (SBO_2730).
- L-Lysine <=> D-Lysine (R00460, EC 5.1.1.10). Catalysed by amino-acid racemase: ygeA.

The pathway described above: D-Amino acid metabolism - Shigella boydii Sb227 (serotype 4)
KEGG pathway sbo00470
Class: Metabolism > Metabolism of other amino acids
